One subsystem of Halomonas_RASTV3 (EnuhBlaise/Halomonas-elongata-Genome-Scale-Model), a genome-scale metabolic model of an organism or community that the file does not name: 111 reactions and 170 genes.
The model file names no subsystems; reactions are grouped by the subsystem or pathway that their identifiers have in BiGG, VMH, KEGG or MetaCyc, so a group may be only a fragment of its pathway.

- H+ [extracellular space] + 2 Hydroxymethyl phenol [extracellular space] <=> H+ [cytosol] + 2 Hydroxymethyl phenol [cytosol]. 2  hydroxymethyl phenol transport inout via proton symport, no gene assigned.
- H+ [extracellular space] + 2-Phosphoglycolate [extracellular space] <=> 2-Phosphoglycolate [cytosol] + H+ [cytosol]. 2 Phosphoglycolate transport inout via proton symport, no gene assigned.
- 4-Hydroxy-L-threonine [extracellular space] <=> 4-Hydroxy-L-threonine [periplasm]. 4-hydroxy-L-threonine transport, encoded by fig_6666666_879901_peg_1602.
- Phosphoenolpyruvate [cytosol] + N-Acetyl-D-glucosamine [extracellular space] => N-Acetyl-D-glucosamine 6-phosphate [cytosol] + Pyruvate [cytosol]. N-Acetyl-D-glucosamine transport via PEP:Pyr PTS, encoded by fig_6666666_879901_peg_1610 or (fig_6666666_879901_peg_1610 and fig_6666666_879901_peg_3537) or (fig_6666666_879901_peg_1610 and fig_6666666_879901_peg_3537 and fig_6666666_879901_peg_3672).
- Adenosine [extracellular space] + H+ [extracellular space] => Adenosine [cytosol] + H+ [cytosol]. Adenosine transport in via proton symport, encoded by fig_6666666_879901_peg_2214.
- ATP [cytosol] + H2O [cytosol] + L-Alanine [extracellular space] => ADP [cytosol] + L-Alanine [cytosol] + H+ [cytosol] + Phosphate [cytosol]. L-alanine transport via ABC system, encoded by fig_6666666_879901_peg_425 or (fig_6666666_879901_peg_422 and fig_6666666_879901_peg_423 and fig_6666666_879901_peg_424 and fig_6666666_879901_peg_425 and fig_6666666_879901_peg_806).
- ATP [cytosol] + H2O [cytosol] + L-Arabinose [extracellular space] => ADP [cytosol] + L-Arabinose [cytosol] + H+ [cytosol] + Phosphate [cytosol]. L-arabinose transport via ABC system (EC 3.6.3.17), encoded by (fig_6666666_879901_peg_1074 and fig_6666666_879901_peg_1075 and fig_6666666_879901_peg_852) or (fig_6666666_879901_peg_1076 and fig_6666666_879901_peg_1077 and fig_6666666_879901_peg_1078).
- L-Arabinose [extracellular space] + H+ [extracellular space] <=> L-Arabinose [cytosol] + H+ [cytosol]. L-arabinose transport via proton symport, encoded by fig_6666666_879901_peg_557 or fig_6666666_879901_peg_960.
- L-Asparagine [extracellular space] + H+ [extracellular space] <=> L-Asparagine [cytosol] + H+ [cytosol]. L asparagine reversible transport via proton symport, no gene assigned.
- ATP [cytosol] + H2O [cytosol] + L-Aspartate [extracellular space] => ADP [cytosol] + L-Aspartate [cytosol] + H+ [cytosol] + Phosphate [cytosol]. L-aspartate transport via ABC system (EC 3.6.3.21), encoded by fig_6666666_879901_peg_687.
- L-Aspartate [extracellular space] + H+ [extracellular space] <=> L-Aspartate [cytosol] + H+ [cytosol]. L aspartate reversible transport via proton symport, encoded by fig_6666666_879901_peg_803.
- Cadmium [cytosol] + H+ [extracellular space] + Potassium [extracellular space] => H+ [cytosol] + Potassium [cytosol] + Cadmium [extracellular space]. Cadminum transport out via antiport, no gene assigned.
- ATP [cytosol] + H2O [cytosol] + Choline [extracellular space] => ADP [cytosol] + Choline [cytosol] + H+ [cytosol] + Phosphate [cytosol]. Choline transport via ABC system, encoded by fig_6666666_879901_peg_1834 or (fig_6666666_879901_peg_1636 and fig_6666666_879901_peg_1833) or (fig_6666666_879901_peg_3904 and fig_6666666_879901_peg_3905 and fig_6666666_879901_peg_3906 and fig_6666666_879901_peg_3907).
- ATP [cytosol] + H2O [cytosol] + Choline sulfate [extracellular space] => ADP [cytosol] + H+ [cytosol] + Phosphate [cytosol] + Choline sulfate [cytosol]. Choline sulfate transport in via ABC system, encoded by fig_6666666_879901_peg_1636 and fig_6666666_879901_peg_1833.
- Co2+ [cytosol] <=> Co2+ [extracellular space]. Cobalt (Co+2) transport via diffusion (extracellular to cytoplasm), encoded by fig_6666666_879901_peg_1369.
- ATP [cytosol] + H2O [cytosol] + L-Carnitine [extracellular space] => ADP [cytosol] + L-Carnitine [cytosol] + H+ [cytosol] + Phosphate [cytosol]. L-carnitine transport via ABC system, encoded by fig_6666666_879901_peg_1834 or (fig_6666666_879901_peg_1636 and fig_6666666_879901_peg_1833).
- H+ [extracellular space] + Chromate [cytosol] => H+ [cytosol] + Chromate [extracellular space]. Chromate transport out via proton antiport, encoded by fig_6666666_879901_peg_1685 or fig_6666666_879901_peg_1686.
- ATP [cytosol] + Cu2+ [cytosol] + H2O [cytosol] => ADP [cytosol] + H+ [cytosol] + Phosphate [cytosol] + Cu2+ [extracellular space]. Copper export via ATPase (EC 3.6.3.4), encoded by fig_6666666_879901_peg_1921 or fig_6666666_879901_peg_1924.
- Cytidine [extracellular space] + H+ [extracellular space] => Cytidine [cytosol] + H+ [cytosol]. Cytidine transport in via proton symport, encoded by fig_6666666_879901_peg_2214.
- H+ [extracellular space] + Diacetyl [cytosol] => H+ [cytosol] + Diacetyl [extracellular space]. Diacetyl transport out via proton antiport, no gene assigned.
- D-Alanine [extracellular space] + H+ [extracellular space] <=> D-Alanine [cytosol] + H+ [cytosol]. D-alanine transport via proton symport, encoded by fig_6666666_879901_peg_2375 or fig_6666666_879901_peg_2874 or fig_6666666_879901_peg_2906.
- H+ [extracellular space] + Dextrin [extracellular space] => H+ [cytosol] + Dextrin [cytosol]. Dextrin transport in via proton symport, no gene assigned.
- ATP [cytosol] + H2O [cytosol] + Cys-Gly [extracellular space] => ADP [cytosol] + Cys-Gly [cytosol] + H+ [cytosol] + Phosphate [cytosol]. Dipeptide transport via ABC system  cgly, encoded by fig_6666666_879901_peg_1621 and fig_6666666_879901_peg_193 and fig_6666666_879901_peg_264.
- H+ [extracellular space] + D-Serine [extracellular space] <=> H+ [cytosol] + D-Serine [cytosol]. D-serine transport via proton symport, encoded by fig_6666666_879901_peg_2874.
- ATP [cytosol] + H2O [cytosol] + Fe2+ [extracellular space] => ADP [cytosol] + Fe2+ [cytosol] + H+ [cytosol] + Phosphate [cytosol]. Iron (II) transport via ABC system, encoded by fig_6666666_879901_peg_1526 or fig_6666666_879901_peg_553 or (fig_6666666_879901_peg_1900 and fig_6666666_879901_peg_2677).
- ATP [cytosol] + H2O [cytosol] + Fe3+ [extracellular space] => ADP [cytosol] + Fe3+ [cytosol] + H+ [cytosol] + Phosphate [cytosol]. Iron (III) transport via ABC system (EC 3.6.3.30), encoded by fig_6666666_879901_peg_1526 or fig_6666666_879901_peg_18 or fig_6666666_879901_peg_2700 or fig_6666666_879901_peg_3806 or (fig_6666666_879901_peg_18 and fig_6666666_879901_peg_3806).
- ATP [cytosol] + H2O [cytosol] + 2 Citrate [extracellular space] + Fe3+ [extracellular space] => ADP [cytosol] + 2 Citrate [cytosol] + Fe3+ [cytosol] + H+ [cytosol] + Phosphate [cytosol]. Iron  III  dicitrate transport via ABC system, encoded by fig_6666666_879901_peg_3137 or fig_6666666_879901_peg_3138 or (fig_6666666_879901_peg_3137 and fig_6666666_879901_peg_3138) or (fig_6666666_879901_peg_2039 and fig_6666666_879901_peg_2040 and fig_6666666_879901_peg_2041).
- H+ [extracellular space] + Folate [extracellular space] <=> H+ [cytosol] + Folate [cytosol]. Folate transport via proton simport, no gene assigned.
- Phosphoenolpyruvate [cytosol] + D-Fructose [extracellular space] => D-Fructose 1-phosphate [cytosol] + Pyruvate [cytosol]. D-fructose transport via PEP:Pyr PTS, encoded by (fig_6666666_879901_peg_1610 and fig_6666666_879901_peg_2630) or (fig_6666666_879901_peg_1610 and fig_6666666_879901_peg_3672) or (fig_6666666_879901_peg_2628 and fig_6666666_879901_peg_2630) or (fig_6666666_879901_peg_1610 and fig_6666666_879901_peg_3670 and fig_6666666_879901_peg_3672).
- D-Fructose [periplasm] + H+ [periplasm] => D-Fructose [cytosol] + H+ [cytosol]. D-fructose transport in via proton symport (periplasm), encoded by fig_6666666_879901_peg_858.
- Fumarate [extracellular space] + H+ [extracellular space] <=> Fumarate [cytosol] + H+ [cytosol]. Fumarate reversible transport via symport, encoded by fig_6666666_879901_peg_1130.
- ATP [cytosol] + H2O [cytosol] + D-Galactose [extracellular space] => ADP [cytosol] + D-Galactose [cytosol] + H+ [cytosol] + Phosphate [cytosol]. D-galactose transport via ABC system (EC 3.6.3.17), encoded by fig_6666666_879901_peg_2950.
- H+ [extracellular space] + D Galactarate [extracellular space] => H+ [cytosol] + D Galactarate [cytosol]. Galactarate transport in via proton symport, no gene assigned.
- D-Galactose [extracellular space] + H+ [extracellular space] => D-Galactose [cytosol] + H+ [cytosol]. D galactose transport in via proton symport, encoded by fig_6666666_879901_peg_2087 or fig_6666666_879901_peg_557.
- Phosphoenolpyruvate [cytosol] + Galactitol [extracellular space] => Galactitol 1-phosphate [cytosol] + Pyruvate [cytosol]. Galactitol transport via PEP:Pyr PTS, encoded by fig_6666666_879901_peg_1610.
- Phosphoenolpyruvate [cytosol] + D-Glucosamine [extracellular space] => D-Glucosamine 6-phosphate [cytosol] + Pyruvate [cytosol]. D-glucosamine transport via PEP:Pyr PTS, encoded by fig_6666666_879901_peg_1610 or (fig_6666666_879901_peg_1610 and fig_6666666_879901_peg_3672).
- ATP [cytosol] + H2O [cytosol] + Gamma-butyrobetaine [extracellular space] => ADP [cytosol] + Gamma-butyrobetaine [cytosol] + H+ [cytosol] + Phosphate [cytosol]. Gamma butyrobetaine transport in via ABC system, encoded by fig_6666666_879901_peg_1636 and fig_6666666_879901_peg_1833.
- ATP [cytosol] + H2O [cytosol] + D-Glucose [extracellular space] => ADP [cytosol] + D-Glucose [cytosol] + H+ [cytosol] + Phosphate [cytosol]. D-glucose transport via ABC system (EC 3.6.3.17), encoded by fig_6666666_879901_peg_2650 and fig_6666666_879901_peg_2651 and fig_6666666_879901_peg_3754.
- D-Gluconate [extracellular space] + H+ [extracellular space] <=> D-Gluconate [cytosol] + H+ [cytosol]. D-gluconate transport via proton symport, reversible, encoded by fig_6666666_879901_peg_3097.
- Phosphoenolpyruvate [cytosol] + D-Glucose [extracellular space] => D-Glucose 6-phosphate [cytosol] + Pyruvate [cytosol]. D-glucose transport via PEP:Pyr PTS, encoded by fig_6666666_879901_peg_1610 or (fig_6666666_879901_peg_1610 and fig_6666666_879901_peg_3672).
- ATP [cytosol] + H2O [cytosol] + L-Glutamine [extracellular space] => ADP [cytosol] + L-Glutamine [cytosol] + H+ [cytosol] + Phosphate [cytosol]. L-glutamine transport via ABC system (EC 3.6.3.21), encoded by fig_6666666_879901_peg_687 or (fig_6666666_879901_peg_1494 and fig_6666666_879901_peg_2559) or (fig_6666666_879901_peg_3739 and fig_6666666_879901_peg_3740 and fig_6666666_879901_peg_3741).
- ATP [cytosol] + H2O [cytosol] + L-Glutamate [extracellular space] => ADP [cytosol] + L-Glutamate [cytosol] + H+ [cytosol] + Phosphate [cytosol]. L-glutamate transport via ABC system (EC 3.6.3.21), encoded by fig_6666666_879901_peg_687 or (fig_6666666_879901_peg_1493 and fig_6666666_879901_peg_1494).
- L-Glutamate [extracellular space] + H+ [extracellular space] <=> L-Glutamate [cytosol] + H+ [cytosol]. L glutamate transport via proton symport  reversible, encoded by fig_6666666_879901_peg_1130 or fig_6666666_879901_peg_803.
- L-Glutamate [extracellular space] + Sodium [extracellular space] => L-Glutamate [cytosol] + Sodium [cytosol]. Na+/glutamate symport, encoded by fig_6666666_879901_peg_1130 or fig_6666666_879901_peg_803.
- ATP [cytosol] + H2O [cytosol] + Glycine [periplasm] => ADP [cytosol] + Glycine [cytosol] + H+ [cytosol] + Phosphate [cytosol]. Glycine transport via ABC system, encoded by (fig_6666666_879901_peg_4069 and fig_6666666_879901_peg_4070 and fig_6666666_879901_peg_4071 and fig_6666666_879901_peg_4072) or (fig_6666666_879901_peg_805 and fig_6666666_879901_peg_806 and fig_6666666_879901_peg_807 and fig_6666666_879901_peg_808 and fig_6666666_879901_peg_809).
- ATP [cytosol] + H2O [cytosol] + Glycine betaine [extracellular space] => ADP [cytosol] + Glycine betaine [cytosol] + H+ [cytosol] + Phosphate [cytosol]. Glycine betaine transport via ABC system, encoded by fig_6666666_879901_peg_1834 or (fig_6666666_879901_peg_1636 and fig_6666666_879901_peg_1833) or (fig_6666666_879901_peg_2012 and fig_6666666_879901_peg_2013) or (fig_6666666_879901_peg_2011 and fig_6666666_879901_peg_2012 and fig_6666666_879901_peg_2013) or (fig_6666666_879901_peg_3904 and fig_6666666_879901_peg_3905 and fig_6666666_879901_peg_3906 and fig_6666666_879901_peg_3907).
- Glycine betaine [extracellular space] + H+ [extracellular space] <=> Glycine betaine [cytosol] + H+ [cytosol]. Glycine betaine transport via proton symport, reversible, encoded by fig_6666666_879901_peg_1101 or fig_6666666_879901_peg_1190 or fig_6666666_879901_peg_1423.
- ATP [cytosol] + H2O [cytosol] + Glycerol 3-phosphate [extracellular space] => ADP [cytosol] + Glycerol 3-phosphate [cytosol] + H+ [cytosol] + Phosphate [cytosol]. Sn-Glycerol 3-phosphate transport via ABC system (EC 3.6.3.20), encoded by (fig_6666666_879901_peg_1039 and fig_6666666_879901_peg_3754) or (fig_6666666_879901_peg_1073 and fig_6666666_879901_peg_342) or (fig_6666666_879901_peg_1041 and fig_6666666_879901_peg_853 and fig_6666666_879901_peg_854) or (fig_6666666_879901_peg_3751 and fig_6666666_879901_peg_3752 and fig_6666666_879901_peg_3753 and fig_6666666_879901_peg_3754).
- H+ [extracellular space] + Hexadecanoate (n-C16:0) [extracellular space] => H+ [cytosol] + Hexadecanoate (n-C16:0) [cytosol]. Hexadecanoate transport via proton symport, encoded by fig_6666666_879901_peg_2263.
- H+ [periplasm] + Hexadecanoate (n-C16:0) [periplasm] => H+ [cytosol] + Hexadecanoate (n-C16:0) [cytosol]. Hexadecanoate transport via proton symport, encoded by fig_6666666_879901_peg_1959 or fig_6666666_879901_peg_2263.
- ATP [cytosol] + H2O [cytosol] + Hexanesulfonate [extracellular space] => ADP [cytosol] + H+ [cytosol] + Phosphate [cytosol] + Hexanesulfonate [cytosol]. Hexanesulfonate transport via ABC system, encoded by fig_6666666_879901_peg_2732.
- ATP [cytosol] + H2O [cytosol] + L-Histidine [extracellular space] => ADP [cytosol] + H+ [cytosol] + L-Histidine [cytosol] + Phosphate [cytosol]. L-histidine transport via ABC system (EC 3.6.3.21), encoded by fig_6666666_879901_peg_1216 and fig_6666666_879901_peg_1217.
- ATP [cytosol] + H2O [cytosol] + L-Isoleucine [extracellular space] => ADP [cytosol] + H+ [cytosol] + L-Isoleucine [cytosol] + Phosphate [cytosol]. L-isoleucine transport via ABC system, encoded by fig_6666666_879901_peg_425 or (fig_6666666_879901_peg_422 and fig_6666666_879901_peg_423 and fig_6666666_879901_peg_424 and fig_6666666_879901_peg_425 and fig_6666666_879901_peg_806).
- ATP [cytosol] + H2O [cytosol] + Myo-Inositol [extracellular space] => ADP [cytosol] + H+ [cytosol] + Myo-Inositol [cytosol] + Phosphate [cytosol]. Inositol transport in via ABC transport, encoded by fig_6666666_879901_peg_1041.
- Potassium [extracellular space] => Potassium [cytosol]. Potassium transport via uniport (facilitated diffusion), encoded by fig_6666666_879901_peg_1156.
- ATP [cytosol] + H2O [cytosol] + Lactose [extracellular space] => ADP [cytosol] + H+ [cytosol] + Lactose [cytosol] + Phosphate [cytosol]. Lactose transport via ABC system (import), encoded by fig_6666666_879901_peg_1074.
- ATP [cytosol] + H2O [cytosol] + L-Leucine [extracellular space] => ADP [cytosol] + H+ [cytosol] + L-Leucine [cytosol] + Phosphate [cytosol]. L-leucine transport via ABC system, encoded by fig_6666666_879901_peg_425 or (fig_6666666_879901_peg_422 and fig_6666666_879901_peg_423 and fig_6666666_879901_peg_424 and fig_6666666_879901_peg_425 and fig_6666666_879901_peg_806).
- L-Lysine [cytosol] + H+ [extracellular space] => H+ [cytosol] + L-Lysine [extracellular space]. L lysine transport out via proton antiport reversible, encoded by fig_6666666_879901_peg_1363.
- L-Lactate [cytosol] + Sodium [cytosol] + 2 H+ [extracellular space] + L-Malate [extracellular space] => 2 H+ [cytosol] + L-Malate [cytosol] + L-Lactate [extracellular space] + Sodium [extracellular space]. Malate HNa lactate antiporter, encoded by fig_6666666_879901_peg_1208.
- H+ [extracellular space] + L-Malate [extracellular space] <=> H+ [cytosol] + L-Malate [cytosol]. L malate reversible transport via proton symport, encoded by fig_6666666_879901_peg_1130.
- ATP [cytosol] + H2O [cytosol] + Maltose [extracellular space] => ADP [cytosol] + H+ [cytosol] + Maltose [cytosol] + Phosphate [cytosol]. Maltose transport via ABC system (EC 3.6.3.19), encoded by fig_6666666_879901_peg_1040 or fig_6666666_879901_peg_2652 or (fig_6666666_879901_peg_1039 and fig_6666666_879901_peg_3754) or (fig_6666666_879901_peg_2650 and fig_6666666_879901_peg_2651 and fig_6666666_879901_peg_3754) or (fig_6666666_879901_peg_2642 and fig_6666666_879901_peg_2643 and fig_6666666_879901_peg_2644 and fig_6666666_879901_peg_2645 and fig_6666666_879901_peg_2647).
- ATP [cytosol] + H2O [cytosol] + Maltoheptaose [extracellular space] => ADP [cytosol] + H+ [cytosol] + Maltoheptaose [cytosol] + Phosphate [cytosol]. MALTHPabc, encoded by fig_6666666_879901_peg_2650 and fig_6666666_879901_peg_2651 and fig_6666666_879901_peg_3754.
- ATP [cytosol] + H2O [cytosol] + Maltohexaose [extracellular space] => ADP [cytosol] + H+ [cytosol] + Maltohexaose [cytosol] + Phosphate [cytosol]. Maltohexaose transport via ABC system, encoded by fig_6666666_879901_peg_2642 and fig_6666666_879901_peg_2643 and fig_6666666_879901_peg_2644 and fig_6666666_879901_peg_2645 and fig_6666666_879901_peg_2647.
- Phosphoenolpyruvate [cytosol] + Maltose [extracellular space] => Maltose 6'-phosphate [cytosol] + Pyruvate [cytosol]. Maltose transport via PEP:Pyr PTS, encoded by (fig_6666666_879901_peg_1610 and fig_6666666_879901_peg_2645) or (fig_6666666_879901_peg_1610 and fig_6666666_879901_peg_3672).
- ATP [cytosol] + H2O [cytosol] + Maltotriose [extracellular space] => ADP [cytosol] + H+ [cytosol] + Maltotriose [cytosol] + Phosphate [cytosol]. Maltotriose transport via ABC system (EC 3.6.3), encoded by fig_6666666_879901_peg_2642 and fig_6666666_879901_peg_2643 and fig_6666666_879901_peg_2644 and fig_6666666_879901_peg_2645 and fig_6666666_879901_peg_2647.
- H+ [extracellular space] + D-Mannose 1-phosphate [extracellular space] <=> H+ [cytosol] + D-Mannose 1-phosphate [cytosol]. MAN1P transport inout via proton symport, no gene assigned.
- Phosphoenolpyruvate [cytosol] + D-Mannose [extracellular space] => D-Mannose 6-phosphate [cytosol] + Pyruvate [cytosol]. D-mannose transport via PEP:Pyr PTS, encoded by fig_6666666_879901_peg_1610 or (fig_6666666_879901_peg_1610 and fig_6666666_879901_peg_3672).
- ATP [cytosol] + H2O [cytosol] + L-Methionine [extracellular space] => ADP [cytosol] + H+ [cytosol] + L-Methionine [cytosol] + Phosphate [cytosol]. L-methionine transport via ABC system, encoded by fig_6666666_879901_peg_2559 or (fig_6666666_879901_peg_20 and fig_6666666_879901_peg_2280) or (fig_6666666_879901_peg_1049 and fig_6666666_879901_peg_1050 and fig_6666666_879901_peg_1051).
- Magnesium [extracellular space] => Magnesium [cytosol]. Magnesium transport in/out via permease (no H+), encoded by fig_6666666_879901_peg_1369 or fig_6666666_879901_peg_673.
- ATP [cytosol] + H2O [cytosol] + Mn2+ [extracellular space] => ADP [cytosol] + H+ [cytosol] + Mn2+ [cytosol] + Phosphate [cytosol]. Manganese transport via ABC system (EC 3.6.3.35), encoded by fig_6666666_879901_peg_1682 or fig_6666666_879901_peg_3340 or (fig_6666666_879901_peg_783 and fig_6666666_879901_peg_784 and fig_6666666_879901_peg_785) or (fig_6666666_879901_peg_2032 and fig_6666666_879901_peg_2033 and fig_6666666_879901_peg_2034 and fig_6666666_879901_peg_2035).
- Phosphoenolpyruvate [cytosol] + D-Mannitol [extracellular space] => D-Mannitol 1-phosphate [cytosol] + Pyruvate [cytosol]. Mannitol transport via PEP:Pyr PTS, encoded by fig_6666666_879901_peg_1610 or (fig_6666666_879901_peg_1610 and fig_6666666_879901_peg_3672).
- ATP [cytosol] + H2O [cytosol] + Molybdate [extracellular space] => ADP [cytosol] + H+ [cytosol] + Molybdate [cytosol] + Phosphate [cytosol]. Molybdate transport via ABC system (EC 3.6.3.29), encoded by fig_6666666_879901_peg_1900 or fig_6666666_879901_peg_3692.
- 4 H+ [cytosol] + Sodium [cytosol] + NADH [cytosol] + Ubiquinone-8 [cytosol] => NAD+ [cytosol] + Ubiquinol-8 [cytosol] + 3 H+ [periplasm] + Sodium [periplasm]. NADH: quinone oxidoreductas, NQR-type, encoded by fig_6666666_879901_peg_110 and fig_6666666_879901_peg_111 and fig_6666666_879901_peg_112 and fig_6666666_879901_peg_113 and fig_6666666_879901_peg_114 and fig_6666666_879901_peg_115.
- Sodium [cytosol] + 2 H+ [extracellular space] => 2 H+ [cytosol] + Sodium [extracellular space]. Sodium proton antiporter (H:NA is 2), encoded by fig_6666666_879901_peg_352.
- H+ [periplasm] + Ammonium [periplasm] => H+ [cytosol] + Ammonium [cytosol]. Ammonia ireversible transport (periplasm), encoded by fig_6666666_879901_peg_3017.
- ATP [cytosol] + H2O [cytosol] + Nickel [extracellular space] => ADP [cytosol] + H+ [cytosol] + Nickel [cytosol] + Phosphate [cytosol]. Nickel transport via ABC system (EC 3.6.3.24), encoded by fig_6666666_879901_peg_108 or fig_6666666_879901_peg_1832.
- H+ [extracellular space] + Octadecanoate (n-C18:0) [extracellular space] => H+ [cytosol] + Octadecanoate (n-C18:0) [cytosol]. Octadecanoate transport via proton symport, encoded by fig_6666666_879901_peg_2263.
- H+ [periplasm] + Octadecanoate (n-C18:0) [periplasm] => H+ [cytosol] + Octadecanoate (n-C18:0) [cytosol]. Octadecanoate transport via proton symport, encoded by fig_6666666_879901_peg_1846.
- H+ [periplasm] + Octadecenoate (n-C18:1) [periplasm] => H+ [cytosol] + Octadecenoate (n-C18:1) [cytosol]. Octadecenoate transport via proton symport, encoded by fig_6666666_879901_peg_1846.
- Phthiocerol dimycocerosate A (Mtb) [cytosol] => Phthiocerol dimycocerosate A (Mtb) [extracellular space]. Pdima translocase, no gene assigned.
- ATP [cytosol] + H2O [cytosol] + Phosphate [extracellular space] => ADP [cytosol] + H+ [cytosol] + 2 Phosphate [cytosol]. Phosphate transport via ABC system (EC 3.6.3.27), encoded by fig_6666666_879901_peg_1838 or (fig_6666666_879901_peg_1838 and fig_6666666_879901_peg_1839 and fig_6666666_879901_peg_1840).
- ATP [cytosol] + H2O [cytosol] + L-Proline [extracellular space] => ADP [cytosol] + H+ [cytosol] + Phosphate [cytosol] + L-Proline [cytosol]. L-proline transport via ABC system, encoded by fig_6666666_879901_peg_18 or fig_6666666_879901_peg_1834 or (fig_6666666_879901_peg_2011 and fig_6666666_879901_peg_2012 and fig_6666666_879901_peg_2013).
- ATP [cytosol] + H2O [cytosol] + Putrescine [extracellular space] => ADP [cytosol] + H+ [cytosol] + Phosphate [cytosol] + Putrescine [cytosol]. Putrescine transport via ABC system (EC 3.6.3.31), encoded by fig_6666666_879901_peg_3706 or (fig_6666666_879901_peg_3701 and fig_6666666_879901_peg_3706) or (fig_6666666_879901_peg_3703 and fig_6666666_879901_peg_3704 and fig_6666666_879901_peg_3706) or (fig_6666666_879901_peg_3704 and fig_6666666_879901_peg_3705 and fig_6666666_879901_peg_3706) or (fig_6666666_879901_peg_1899 and fig_6666666_879901_peg_3701 and fig_6666666_879901_peg_3705 and fig_6666666_879901_peg_3706).
- H+ [extracellular space] + Raffinose [extracellular space] => H+ [cytosol] + Raffinose [cytosol]. Raffinose transport in via proton symport, no gene assigned.
- 3 H+ [cytosol] + NAD+ [cytosol] + Ferredoxin (reduced form 4:2) [cytosol] => NADH [cytosol] + 2 H+ [extracellular space] + Ferredoxin (oxidized form 4:2) [cytosol]. Ferredoxin:NAD oxidoreductase ( 2 protons traslocation), encoded by fig_6666666_879901_peg_1121.
- Phosphoenolpyruvate [cytosol] + Salicin [extracellular space] => Pyruvate [cytosol] + Salicin 6-phosphate [cytosol]. Salicin transport via PEP:Pyr PTS, encoded by fig_6666666_879901_peg_1610 and fig_6666666_879901_peg_3672.
- ATP [cytosol] + H2O [cytosol] + L-Serine [periplasm] => ADP [cytosol] + H+ [cytosol] + Phosphate [cytosol] + L-Serine [cytosol]. L-serine transport via ABC system (periplasm), encoded by fig_6666666_879901_peg_805 and fig_6666666_879901_peg_806 and fig_6666666_879901_peg_807 and fig_6666666_879901_peg_808 and fig_6666666_879901_peg_809.
- H+ [extracellular space] + Sulfate [extracellular space] => H+ [cytosol] + Sulfate [cytosol]. Sulfate transport in via proton symport, encoded by fig_6666666_879901_peg_2694 or fig_6666666_879901_peg_271.
- ATP [cytosol] + H2O [cytosol] + Spermidine [extracellular space] => ADP [cytosol] + H+ [cytosol] + Phosphate [cytosol] + Spermidine [cytosol]. Spermidine transport via ABC system (EC 3.6.3.31), encoded by fig_6666666_879901_peg_3706 or (fig_6666666_879901_peg_3703 and fig_6666666_879901_peg_3706) or (fig_6666666_879901_peg_3703 and fig_6666666_879901_peg_3704 and fig_6666666_879901_peg_3706) or (fig_6666666_879901_peg_3704 and fig_6666666_879901_peg_3705 and fig_6666666_879901_peg_3706) or (fig_6666666_879901_peg_1899 and fig_6666666_879901_peg_3701 and fig_6666666_879901_peg_3705 and fig_6666666_879901_peg_3706).
- Sulfur [extracellular space] <=> Sulfur [cytosol]. Sulfur diffusion, spontaneous (no gene).
- Phosphoenolpyruvate [cytosol] + Sucrose [extracellular space] => Pyruvate [cytosol] + Sucrose 6-phosphate [cytosol]. Sucrose transport via PEP:Pyr PTS, encoded by fig_6666666_879901_peg_1610 or (fig_6666666_879901_peg_1610 and fig_6666666_879901_peg_3672).
- ATP [cytosol] + H2O [cytosol] + Sucrose [periplasm] => ADP [cytosol] + H+ [cytosol] + Phosphate [cytosol] + Sucrose [cytosol]. Sucrose ABC transporter (periplasm), encoded by fig_6666666_879901_peg_1039 and fig_6666666_879901_peg_1072.
- ATP [cytosol] + H2O [cytosol] + Sulfate [extracellular space] => ADP [cytosol] + H+ [cytosol] + Phosphate [cytosol] + Sulfate [cytosol]. Sulfate transport via ABC system (EC 3.6.3.25), encoded by fig_6666666_879901_peg_1900 or fig_6666666_879901_peg_271 or fig_6666666_879901_peg_3661 or (fig_6666666_879901_peg_2395 and fig_6666666_879901_peg_511 and fig_6666666_879901_peg_512 and fig_6666666_879901_peg_513) or (fig_6666666_879901_peg_511 and fig_6666666_879901_peg_512 and fig_6666666_879901_peg_513 and fig_6666666_879901_peg_514).
- ATP [cytosol] + H2O [cytosol] + Taurine [extracellular space] => ADP [cytosol] + H+ [cytosol] + Phosphate [cytosol] + Taurine [cytosol]. Taurine transport via ABC system (EC 3.6.3.36), encoded by fig_6666666_879901_peg_2732.
- ATP [cytosol] + H2O [cytosol] + Thiamin [extracellular space] => ADP [cytosol] + H+ [cytosol] + Phosphate [cytosol] + Thiamin [cytosol]. Thiamine transport via ABC system, encoded by fig_6666666_879901_peg_1900.
- H+ [extracellular space] + Thymidine [extracellular space] => H+ [cytosol] + Thymidine [cytosol]. Thymidine transport in via proton symport, encoded by fig_6666666_879901_peg_2214.
- ATP [cytosol] + H2O [cytosol] + Trehalose [extracellular space] => ADP [cytosol] + H+ [cytosol] + Phosphate [cytosol] + Trehalose [cytosol]. Trehalose  transport via ABC system, encoded by fig_6666666_879901_peg_2650 and fig_6666666_879901_peg_2651 and fig_6666666_879901_peg_3754.
- Phosphoenolpyruvate [cytosol] + Trehalose [extracellular space] => Pyruvate [cytosol] + Alpha,alpha'-Trehalose 6-phosphate [cytosol]. Trehalose transport via PEP:Pyr PTS (EC 2.7.1.69), encoded by fig_6666666_879901_peg_1610 or (fig_6666666_879901_peg_1610 and fig_6666666_879901_peg_3672).
- ATP [cytosol] + H2O [cytosol] + Thiosulfate [extracellular space] => ADP [cytosol] + H+ [cytosol] + Phosphate [cytosol] + Thiosulfate [cytosol]. Thiosulfate transport via ABC system (EC 3.6.3.25), encoded by fig_6666666_879901_peg_1900 or fig_6666666_879901_peg_271 or fig_6666666_879901_peg_3661 or (fig_6666666_879901_peg_511 and fig_6666666_879901_peg_512 and fig_6666666_879901_peg_513) or (fig_6666666_879901_peg_511 and fig_6666666_879901_peg_512 and fig_6666666_879901_peg_513 and fig_6666666_879901_peg_514).
- H+ [extracellular space] + Tetradecanoate (n-C14:0) [extracellular space] => H+ [cytosol] + Tetradecanoate (n-C14:0) [cytosol]. Tetradecanoate transport via proton symport, encoded by fig_6666666_879901_peg_2263.
- H+ [extracellular space] + Uracil [extracellular space] => H+ [cytosol] + Uracil [cytosol]. Uracil transport in via proton symport, encoded by fig_6666666_879901_peg_1035 or fig_6666666_879901_peg_1173 or fig_6666666_879901_peg_1174.
- H+ [extracellular space] + Urate [extracellular space] <=> H+ [cytosol] + Urate [cytosol]. Urate permease, encoded by fig_6666666_879901_peg_3044 or fig_6666666_879901_peg_3327.
- ATP [cytosol] + H2O [cytosol] + L-Valine [extracellular space] => ADP [cytosol] + H+ [cytosol] + Phosphate [cytosol] + L-Valine [cytosol]. L-valine transport via ABC system, encoded by fig_6666666_879901_peg_425 or (fig_6666666_879901_peg_422 and fig_6666666_879901_peg_423 and fig_6666666_879901_peg_424 and fig_6666666_879901_peg_425 and fig_6666666_879901_peg_806).
- H+ [extracellular space] + Xanthine [extracellular space] => H+ [cytosol] + Xanthine [cytosol]. Xanthine transport in via proton symport, encoded by fig_6666666_879901_peg_2973 or fig_6666666_879901_peg_3044.
- ATP [cytosol] + H2O [cytosol] + D-Xylose [extracellular space] => ADP [cytosol] + H+ [cytosol] + Phosphate [cytosol] + D-Xylose [cytosol]. D-xylose transport via ABC system, encoded by (fig_6666666_879901_peg_192 and fig_6666666_879901_peg_265) or (fig_6666666_879901_peg_2950 and fig_6666666_879901_peg_3969) or (fig_6666666_879901_peg_2650 and fig_6666666_879901_peg_2651 and fig_6666666_879901_peg_3754) or (fig_6666666_879901_peg_2950 and fig_6666666_879901_peg_3078 and fig_6666666_879901_peg_3966).
- H+ [extracellular space] + D-Xylose [extracellular space] => H+ [cytosol] + D-Xylose [cytosol]. D-xylose transport in via proton symport, encoded by fig_6666666_879901_peg_557.
- ATP [cytosol] + H2O [cytosol] + Zinc [extracellular space] => ADP [cytosol] + H+ [cytosol] + Phosphate [cytosol] + Zinc [cytosol]. Zinc transport via ABC system (EC 3.6.3.5), encoded by fig_6666666_879901_peg_1682 or fig_6666666_879901_peg_2732 or fig_6666666_879901_peg_3340 or (fig_6666666_879901_peg_783 and fig_6666666_879901_peg_784 and fig_6666666_879901_peg_785).
- ATP [cytosol] + H2O [cytosol] + R Acetoin [extracellular space] => ADP [cytosol] + H+ [cytosol] + Phosphate [cytosol] + R Acetoin [cytosol]. Acetoin transport via ABC system, encoded by fig_6666666_879901_peg_1952 and fig_6666666_879901_peg_2737.
- ATP [cytosol] + H2O [cytosol] + R Acetoin [cytosol] => ADP [cytosol] + H+ [cytosol] + Phosphate [cytosol] + R Acetoin [extracellular space]. Acetoin efflux  via ABC system, encoded by fig_6666666_879901_peg_1952 and fig_6666666_879901_peg_2737.
- ATP [cytosol] + H2O [cytosol] + D-Ribose [extracellular space] => ADP [cytosol] + H+ [cytosol] + Phosphate [cytosol] + D-Ribose [cytosol]. D-ribose transport via ABC system (EC 3.6.3.17), encoded by fig_6666666_879901_peg_1807 or fig_6666666_879901_peg_3967 or (fig_6666666_879901_peg_2949 and fig_6666666_879901_peg_2950) or (fig_6666666_879901_peg_1802 and fig_6666666_879901_peg_1807 and fig_6666666_879901_peg_2949) or (fig_6666666_879901_peg_2650 and fig_6666666_879901_peg_2651 and fig_6666666_879901_peg_3754) or (fig_6666666_879901_peg_1807 and fig_6666666_879901_peg_1808 and fig_6666666_879901_peg_2949 and fig_6666666_879901_peg_3110).
- ATP [cytosol] + H2O [cytosol] + D-Ribose [cytosol] => ADP [cytosol] + H+ [cytosol] + Phosphate [cytosol] + D-Ribose [extracellular space]. D ribose transport out via ABC system, encoded by fig_6666666_879901_peg_1807 and fig_6666666_879901_peg_1808 and fig_6666666_879901_peg_2949 and fig_6666666_879901_peg_3110.

Subsystem: Transport